Valine, leucine and isoleucine biosynthesis in Anaeromyxobacter dehalogenans
Subsystem of Anaeromyxobacter dehalogenans 2CP-C (ModelSEED/ProjectNotebooks), a genome-scale metabolic model of Anaeromyxobacter dehalogenans. It holds 9 reactions and 7 genes.
The model file names no subsystems; reactions are grouped by the subsystem or pathway that their identifiers have in BiGG, VMH, KEGG or MetaCyc, so a group may be only a fragment of its pathway.

1. 3-Carboxy-3-hydroxy-4-methylpentanoate 3-methyl-2-oxobutanoate-lyase, EC 2.3.3.13, 4.1.3.12
   Acetyl-CoA + H2O + 3-Methyl-2-oxobutanoate -> 2-Isopropylmalate + H+ + CoA  (cytosol)
   Genes: peg_1974 or peg_2063

2. 2-Isopropylmalate hydro-lyase, EC 4.2.1.33
   2-Isopropylmalate <-> 2-Isopropylmaleate + H2O  (cytosol)
   Genes: peg_1972 and peg_1973

3. 3-Isopropylmalate hydro-lyase, EC 4.2.1.33
   3-Isopropylmalate <-> 2-Isopropylmaleate + H2O  (cytosol)
   Genes: peg_1972 and peg_1973

4. (R)-2,3-Dihydroxy-3-methylpentanoate:NADP+ oxidoreductase, EC 1.1.1.86
   2,3-Dihydroxy-3-methylvalerate + NADP <-> NADPH + H+ + (R)-3-Hydroxy-3-methyl-2-oxopentanoate  (cytosol)
   Genes: peg_1969

5. (S)-2-Aceto-2-hydroxybutanoate:NADP+ oxidoreductase (isomerizing), EC 1.1.1.86, 5.4.99.3
   2-Aceto-2-hydroxybutanoate <-> (R)-3-Hydroxy-3-methyl-2-oxopentanoate  (cytosol)
   Genes: peg_1969

6. (R)-2,3-Dihydroxy-3-methylpentanoate hydro-lyase, EC 4.2.1.9
   2,3-Dihydroxy-3-methylvalerate -> 3MOP + H2O  (cytosol)
   Genes: peg_4097

7. 3-Isopropylmalate:NAD+ oxidoreductase, EC 1.1.1.85
   NAD + 3-Isopropylmalate <-> H+ + NADH + 2-isopropyl-3-oxosuccinate  (cytosol)
   Genes: peg_2062

8. 2-Oxo-4-methyl-3-carboxypentanoate decarboxylation
   H+ + 2-isopropyl-3-oxosuccinate -> 4MOP + CO2  (cytosol)
   Genes: none (spontaneous)

9. (R)-2,3-Dihydroxy-3-methylbutanoate:NADP+ oxidoreductase, EC 1.1.1.86
   2,3-Dihydroxy-isovalerate + NADP <-> NADPH + H+ + 2-Oxo-3-hydroxyisovalerate  (cytosol)
   Genes: peg_1969

Genes: peg_1974, peg_2063, peg_1969, peg_4097, peg_1972, peg_1973, peg_2062